# Cardiolipin Biosynthesis CL(18:0/16:1(9Z)/18:4(6Z,9Z,12Z,15Z)/20:3(11Z,14Z,17Z)) (SMP0212256)

Organism: Homo sapiens
Category: Metabolic

## Summary
Cardiolipin (CL) is an important component of the inner mitochondrial membrane where it constitutes about 20% of the total lipid composition. It is essential for the optimal function of numerous enzymes that are involved in mitochondrial energy metabolism (Wikipedia). Cardiolipin biosynthesis occurs mainly in the mitochondria, but there also exists an alternative synthesis route for CDP-diacylglycerol that takes place in the endoplasmic reticulum. This second route may supplement this pathway. All membrane-localized enzymes are coloured dark green in the image. First, dihydroxyacetone phosphate (or glycerone phosphate) from glycolysis is used by the cytosolic enzyme glycerol-3-phosphate dehydrogenase [NAD(+)] to synthesize sn-glycerol 3-phosphate. Second, the mitochondrial outer membrane enzyme glycerol-3-phosphate acyltransferase esterifies an acyl-group to the sn-1 position of sn-glycerol 3-phosphate to form 1-acyl-sn-glycerol 3-phosphate (lysophosphatidic acid or LPA). Third, the enzyme 1-acyl-sn-glycerol-3-phosphate acyltransferase converts LPA into phosphatidic acid (PA or 1,2-diacyl-sn-glycerol 3-phosphate) by esterifying an acyl-group to the sn-2 position of the glycerol backbone. PA is then transferred to the inner mitochondrial membrane to continue cardiolipin synthesis. Fourth, magnesium-dependent phosphatidate cytidylyltransferase catalyzes the conversion of PA into CDP-diacylglycerol. Fifth, CDP-diacylglycerol--glycerol-3-phosphate 3-phosphatidyltransferase synthesizes phosphatidylglycerophosphate (PGP). Sixth, phosphatidylglycerophosphatase and protein-tyrosine phosphatase dephosphorylates PGP to form phosphatidylglycerol (PG). Last, cardiolipin synthase catalyzes the synthesis of cardiolipin by transferring a phosphatidyl group from a second CDP-diacylglycerol to PG. It requires a divalent metal cation cofactor.

## Reactions among these elements
1. Dihydroxyacetone phosphate + NADH => Glycerol 3-phosphate + NAD; catalysed by Glycerol-3-phosphate dehydrogenase [NAD(+)], cytoplasmic (GPD1)
2. LysoPA(18:0/0:0) + Palmitoleyl-CoA => PA(18:0/16:1(9Z)) + Coenzyme A; catalysed by 1-Acyl-sn-glycerol-3-phosphate acyltransferase epsilon (AGPAT5)
3. Cytidine triphosphate + PA(18:0/16:1(9Z)) => Pyrophosphate + CDP-DG(18:0/16:1(9Z)); catalysed by Phosphatidate cytidylyltransferase 2 (CDS2)
4. CDP-DG(18:0/16:1(9Z)) + Glycerol 3-phosphate => PGP(18:0/16:1(9Z)) + Cytidine monophosphate; catalysed by CDP-diacylglycerol--glycerol-3-phosphate 3-phosphatidyltransferase, mitochondrial (PGS1)

## Proteins
Glycerol-3-phosphate dehydrogenase [NAD(+)], cytoplasmic (GPD1, P21695); 1-Acyl-sn-glycerol-3-phosphate acyltransferase epsilon (AGPAT5, Q9NUQ2); Phosphatidate cytidylyltransferase 2 (CDS2, O95674); CDP-diacylglycerol--glycerol-3-phosphate 3-phosphatidyltransferase, mitochondrial (PGS1, Q32NB8); Phosphatidylglycerophosphatase and protein-tyrosine phosphatase 1 (PTPMT1, Q8WUK0); Cardiolipin synthase (CRLS1, Q9UJA2); Glycerol-3-phosphate acyltransferase

## Genes in the diagram
GPAM

## Metabolites
CDP-DG(18:0/16:1(9Z)); Coenzyme A; Cytidine monophosphate; Cytidine triphosphate; Dihydroxyacetone phosphate; Glycerol 3-phosphate; Heptadecanoyl-CoA; Hydrogen Ion; LysoPA(18:0/0:0); NAD; NADH; PA(18:0/16:1(9Z)); Palmitoleyl-CoA; PG(16:0/16:0); PGP(18:0/16:1(9Z)); Phosphate; Pyrophosphate; Water

## References
PMID 16678169, PMID 21173190, PMID 22409430, PMID 16460752, PMID 24549054, PMID 7772607, PMID 14702039, PMID 17974005